A KEGG organism pathway
Organism: Lysinibacillus sp. 2017 (Prokaryotes > Bacteria > Bacilli > Lysinibacillus)
Genes are placed on KEGG's reference pathway by orthology. The organism may not use every step.

## Reaction sequence 1
1) Acetyl-[acyl-carrier protein] + Malonyl-[acyl-carrier protein] => Acetoacetyl-[acp]. Acetyl-[acyl-carrier protein] + Malonyl-[acyl-carrier protein] <=> Acetoacetyl-[acp] + CO2 + Acyl-carrier protein (R04355, EC 2.3.1.179). Catalysed by 3-oxoacyl-[acyl-carrier-protein] synthase II: fabF (DCE79_03150).
2) Acetoacetyl-[acp] <=> (3R)-3-Hydroxybutanoyl-[acyl-carrier protein]. (3R)-3-Hydroxybutanoyl-[acyl-carrier protein] + NADP+ <=> Acetoacetyl-[acp] + NADPH + H+ (R04533, EC 1.1.1.100). Catalysed by 3-oxoacyl-[acyl-carrier protein] reductase: DCE79_08120, DCE79_08270, DCE79_01240, DCE79_04220, DCE79_04725.
3) (3R)-3-Hydroxybutanoyl-[acyl-carrier protein] <=> But-2-enoyl-[acyl-carrier protein]. (3R)-3-Hydroxybutanoyl-[acyl-carrier protein] <=> But-2-enoyl-[acyl-carrier protein] + H2O (R04428, EC 4.2.1.59). Catalysed by 3-hydroxyacyl-[acyl-carrier-protein] dehydratase: fabZ (DCE79_02465).
4) But-2-enoyl-[acyl-carrier protein] <=> Butyryl-[acp]. Butyryl-[acp] + NAD+ <=> But-2-enoyl-[acyl-carrier protein] + NADH + H+ (R04429, EC 1.3.1.9). Catalysed by enoyl-[acyl-carrier protein] reductase I: fabI (DCE79_05915). Alternatively: Butyryl-[acp] + NADP+ <=> But-2-enoyl-[acyl-carrier protein] + NADPH + H+ (R04430, EC 1.3.1.10). Catalysed by enoyl-[acyl-carrier protein] reductase I: fabI.
5) Butyryl-[acp] + Malonyl-[acyl-carrier protein] => 3-Oxohexanoyl-[acp]. Butyryl-[acp] + Malonyl-[acyl-carrier protein] <=> 3-Oxohexanoyl-[acp] + CO2 + Acyl-carrier protein (R04952, EC 2.3.1.179). Catalysed by 3-oxoacyl-[acyl-carrier-protein] synthase II: fabF.
6) 3-Oxohexanoyl-[acp] <=> (3R)-3-Hydroxyhexanoyl-[acyl-carrier protein]. (3R)-3-Hydroxyhexanoyl-[acyl-carrier protein] + NADP+ <=> 3-Oxohexanoyl-[acp] + NADPH + H+ (R04953, EC 1.1.1.100). Catalysed by 3-oxoacyl-[acyl-carrier protein] reductase: DCE79_08120, DCE79_08270, DCE79_01240, DCE79_04220, DCE79_04725.
7) (3R)-3-Hydroxyhexanoyl-[acyl-carrier protein] <=> trans-Hex-2-enoyl-[acp]. (3R)-3-Hydroxyhexanoyl-[acyl-carrier protein] <=> trans-Hex-2-enoyl-[acp] + H2O (R04954, EC 4.2.1.59). Catalysed by 3-hydroxyacyl-[acyl-carrier-protein] dehydratase: fabZ.
8) trans-Hex-2-enoyl-[acp] <=> Hexanoyl-[acp]. Hexanoyl-[acp] + NAD+ <=> trans-Hex-2-enoyl-[acp] + NADH + H+ (R04955, EC 1.3.1.9). Catalysed by enoyl-[acyl-carrier protein] reductase I: fabI. Alternatively: Hexanoyl-[acp] + NADP+ <=> trans-Hex-2-enoyl-[acp] + NADPH + H+ (R04956, EC 1.3.1.10). Catalysed by enoyl-[acyl-carrier protein] reductase I: fabI.
9) Hexanoyl-[acp] + Malonyl-[acyl-carrier protein] => 3-Oxooctanoyl-[acp]. Hexanoyl-[acp] + Malonyl-[acyl-carrier protein] <=> 3-Oxooctanoyl-[acp] + CO2 + Acyl-carrier protein (R04957, EC 2.3.1.179). Catalysed by 3-oxoacyl-[acyl-carrier-protein] synthase II: fabF.
10) 3-Oxooctanoyl-[acp] <=> (3R)-3-Hydroxyoctanoyl-[acyl-carrier protein]. (3R)-3-Hydroxyoctanoyl-[acyl-carrier protein] + NADP+ <=> 3-Oxooctanoyl-[acp] + NADPH + H+ (R04536, EC 1.1.1.100). Catalysed by 3-oxoacyl-[acyl-carrier protein] reductase: DCE79_08120, DCE79_08270, DCE79_01240, DCE79_04220, DCE79_04725.
11) (3R)-3-Hydroxyoctanoyl-[acyl-carrier protein] <=> trans-Oct-2-enoyl-[acp]. (3R)-3-Hydroxyoctanoyl-[acyl-carrier protein] <=> trans-Oct-2-enoyl-[acp] + H2O (R04537, EC 4.2.1.59). Catalysed by 3-hydroxyacyl-[acyl-carrier-protein] dehydratase: fabZ.
12) trans-Oct-2-enoyl-[acp] <=> Octanoyl-[acp]. Octanoyl-[acp] + NAD+ <=> trans-Oct-2-enoyl-[acp] + NADH + H+ (R04958, EC 1.3.1.9). Catalysed by enoyl-[acyl-carrier protein] reductase I: fabI. Alternatively: Octanoyl-[acp] + NADP+ <=> trans-Oct-2-enoyl-[acp] + NADPH + H+ (R04959, EC 1.3.1.10). Catalysed by enoyl-[acyl-carrier protein] reductase I: fabI.
13) Octanoyl-[acp] + Malonyl-[acyl-carrier protein] => 3-Oxodecanoyl-[acp]. Octanoyl-[acp] + Malonyl-[acyl-carrier protein] <=> 3-Oxodecanoyl-[acp] + CO2 + Acyl-carrier protein (R04960, EC 2.3.1.179). Catalysed by 3-oxoacyl-[acyl-carrier-protein] synthase II: fabF.
14) 3-Oxodecanoyl-[acp] <=> (3R)-3-Hydroxydecanoyl-[acyl-carrier protein]. (3R)-3-Hydroxydecanoyl-[acyl-carrier protein] + NADP+ <=> 3-Oxodecanoyl-[acp] + NADPH (R04534, EC 1.1.1.100). Catalysed by 3-oxoacyl-[acyl-carrier protein] reductase: DCE79_08120, DCE79_08270, DCE79_01240, DCE79_04220, DCE79_04725.
15) (3R)-3-Hydroxydecanoyl-[acyl-carrier protein] <=> trans-Dec-2-enoyl-[acp]. (3R)-3-Hydroxydecanoyl-[acyl-carrier protein] <=> trans-Dec-2-enoyl-[acp] + H2O (R04535, EC 4.2.1.59). Catalysed by 3-hydroxyacyl-[acyl-carrier-protein] dehydratase: fabZ.
16) trans-Dec-2-enoyl-[acp] <=> Decanoyl-[acp]. Decanoyl-[acp] + NAD+ <=> trans-Dec-2-enoyl-[acp] + NADH + H+ (R04961, EC 1.3.1.9). Catalysed by enoyl-[acyl-carrier protein] reductase I: fabI. Alternatively: Decanoyl-[acp] + NADP+ <=> trans-Dec-2-enoyl-[acp] + NADPH + H+ (R04962, EC 1.3.1.10). Catalysed by enoyl-[acyl-carrier protein] reductase I: fabI.
17) Decanoyl-[acp] + Malonyl-[acyl-carrier protein] => 3-Oxododecanoyl-[acp]. Decanoyl-[acp] + Malonyl-[acyl-carrier protein] <=> 3-Oxododecanoyl-[acp] + CO2 + Acyl-carrier protein (R04963, EC 2.3.1.179). Catalysed by 3-oxoacyl-[acyl-carrier-protein] synthase II: fabF.
18) 3-Oxododecanoyl-[acp] <=> (3R)-3-Hydroxydodecanoyl-[acyl-carrier protein]. (3R)-3-Hydroxydodecanoyl-[acyl-carrier protein] + NADP+ <=> 3-Oxododecanoyl-[acp] + NADPH + H+ (R04964, EC 1.1.1.100). Catalysed by 3-oxoacyl-[acyl-carrier protein] reductase: DCE79_08120, DCE79_08270, DCE79_01240, DCE79_04220, DCE79_04725.
19) (3R)-3-Hydroxydodecanoyl-[acyl-carrier protein] <=> trans-Dodec-2-enoyl-[acp]. (3R)-3-Hydroxydodecanoyl-[acyl-carrier protein] <=> trans-Dodec-2-enoyl-[acp] + H2O (R04965, EC 4.2.1.59). Catalysed by 3-hydroxyacyl-[acyl-carrier-protein] dehydratase: fabZ.
20) trans-Dodec-2-enoyl-[acp] <=> Dodecanoyl-[acyl-carrier protein]. Dodecanoyl-[acyl-carrier protein] + NAD+ <=> trans-Dodec-2-enoyl-[acp] + NADH + H+ (R04724, EC 1.3.1.9). Catalysed by enoyl-[acyl-carrier protein] reductase I: fabI. Alternatively: Dodecanoyl-[acyl-carrier protein] + NADP+ <=> trans-Dodec-2-enoyl-[acp] + NADPH + H+ (R04725, EC 1.3.1.10). Catalysed by enoyl-[acyl-carrier protein] reductase I: fabI.
21) Dodecanoyl-[acyl-carrier protein] + Malonyl-[acyl-carrier protein] => 3-Oxotetradecanoyl-[acp]. Dodecanoyl-[acyl-carrier protein] + Malonyl-[acyl-carrier protein] <=> 3-Oxotetradecanoyl-[acp] + CO2 + Acyl-carrier protein (R04726, EC 2.3.1.179). Catalysed by 3-oxoacyl-[acyl-carrier-protein] synthase II: fabF.
22) 3-Oxotetradecanoyl-[acp] <=> (3R)-3-Hydroxytetradecanoyl-[acyl-carrier protein]. (3R)-3-Hydroxytetradecanoyl-[acyl-carrier protein] + NADP+ <=> 3-Oxotetradecanoyl-[acp] + NADPH + H+ (R04566, EC 1.1.1.100). Catalysed by 3-oxoacyl-[acyl-carrier protein] reductase: DCE79_08120, DCE79_08270, DCE79_01240, DCE79_04220, DCE79_04725.
23) (3R)-3-Hydroxytetradecanoyl-[acyl-carrier protein] <=> trans-Tetradec-2-enoyl-[acp]. (3R)-3-Hydroxytetradecanoyl-[acyl-carrier protein] <=> trans-Tetradec-2-enoyl-[acp] + H2O (R04568, EC 4.2.1.59). Catalysed by 3-hydroxyacyl-[acyl-carrier-protein] dehydratase: fabZ.
24) trans-Tetradec-2-enoyl-[acp] <=> Tetradecanoyl-[acp]. Tetradecanoyl-[acp] + NAD+ <=> trans-Tetradec-2-enoyl-[acp] + NADH + H+ (R04966, EC 1.3.1.9). Catalysed by enoyl-[acyl-carrier protein] reductase I: fabI. Alternatively: Tetradecanoyl-[acp] + NADP+ <=> trans-Tetradec-2-enoyl-[acp] + NADPH + H+ (R04967, EC 1.3.1.10). Catalysed by enoyl-[acyl-carrier protein] reductase I: fabI.
25) Tetradecanoyl-[acp] + Malonyl-[acyl-carrier protein] => 3-Oxohexadecanoyl-[acp]. Tetradecanoyl-[acp] + Malonyl-[acyl-carrier protein] <=> 3-Oxohexadecanoyl-[acp] + CO2 + Acyl-carrier protein (R04968, EC 2.3.1.179). Catalysed by 3-oxoacyl-[acyl-carrier-protein] synthase II: fabF.
26) 3-Oxohexadecanoyl-[acp] <=> (3R)-3-Hydroxypalmitoyl-[acyl-carrier protein]. (3R)-3-Hydroxypalmitoyl-[acyl-carrier protein] + NADP+ <=> 3-Oxohexadecanoyl-[acp] + NADPH + H+ (R04543, EC 1.1.1.100). Catalysed by 3-oxoacyl-[acyl-carrier protein] reductase: DCE79_08120, DCE79_08270, DCE79_01240, DCE79_04220, DCE79_04725.
27) (3R)-3-Hydroxypalmitoyl-[acyl-carrier protein] <=> trans-Hexadec-2-enoyl-[acp]. (3R)-3-Hydroxypalmitoyl-[acyl-carrier protein] <=> trans-Hexadec-2-enoyl-[acp] + H2O (R04544, EC 4.2.1.59). Catalysed by 3-hydroxyacyl-[acyl-carrier-protein] dehydratase: fabZ.
28) trans-Hexadec-2-enoyl-[acp] <=> Hexadecanoyl-[acp]. Hexadecanoyl-[acp] + NAD+ <=> trans-Hexadec-2-enoyl-[acp] + NADH + H+ (R04969, EC 1.3.1.9). Catalysed by enoyl-[acyl-carrier protein] reductase I: fabI. Alternatively: Hexadecanoyl-[acp] + NADP+ <=> trans-Hexadec-2-enoyl-[acp] + NADPH + H+ (R04970, EC 1.3.1.10). Catalysed by enoyl-[acyl-carrier protein] reductase I: fabI.

## Reaction sequence 2 (genes listed for only part of it)
1) Acetyl-CoA <=> Malonyl-CoA. ATP + Acetyl-CoA + HCO3- <=> ADP + Orthophosphate + Malonyl-CoA (R00742, EC 6.4.1.2). Catalysed by acetyl-CoA carboxylase, biotin carboxylase subunit: accC (DCE79_11275); acetyl-CoA carboxylase carboxyl transferase subunit alpha: DCE79_13340; acetyl-CoA carboxylase carboxyl transferase subunit beta: DCE79_13345; acetyl-CoA carboxylase biotin carboxyl carrier protein: accB (DCE79_11280), DCE79_03845.
2) Malonyl-CoA => Malonyl-[acyl-carrier protein]. Malonyl-CoA + Acyl-carrier protein <=> CoA + Malonyl-[acyl-carrier protein] (R01626, EC 2.3.1.39). Catalysed by [acyl-carrier-protein] S-malonyltransferase: fabD (DCE79_04215).
3) From the substrate of step 1: Acetyl-CoA => Acetyl-[acyl-carrier protein]. Reaction R01624. No gene is listed for this step.
4) Acetyl-[acyl-carrier protein] + Malonyl-[acyl-carrier protein] => Acetoacetyl-[acp]. Reaction R04355 (fabF), as in step 1 of reaction sequence 1.
* Alternative to steps 3-4: Acetyl-CoA + Malonyl-[acyl-carrier protein] => Acetoacetyl-[acp]. Acetyl-CoA + Malonyl-[acyl-carrier protein] <=> Acetoacetyl-[acp] + CoA + CO2 (R10707, EC 2.3.1.180). Catalysed by 3-oxoacyl-[acyl-carrier-protein] synthase III: DCE79_03145.

## Further reactions
* Hexadecanoic acid => Palmitoyl-CoA. ATP + Hexadecanoic acid + CoA <=> AMP + Palmitoyl-CoA + Diphosphate (R01280, EC 6.2.1.3). Catalysed by long-chain-fatty-acid---CoA ligase: DCE79_13035, DCE79_15290.
* Acyl-[acyl-carrier protein] + Malonyl-[acyl-carrier protein] => 3-Oxoacyl-[acyl-carrier protein]. Acyl-[acyl-carrier protein] + Malonyl-[acyl-carrier protein] <=> 3-Oxoacyl-[acyl-carrier protein] + CO2 + Acyl-carrier protein (R02768, EC 2.3.1.179). Catalysed by 3-oxoacyl-[acyl-carrier-protein] synthase II: fabF.
* 3-Oxoacyl-[acyl-carrier protein] <=> (3R)-3-Hydroxyacyl-[acyl-carrier protein]. (3R)-3-Hydroxyacyl-[acyl-carrier protein] + NADP+ <=> 3-Oxoacyl-[acyl-carrier protein] + NADPH + H+ (R02767, EC 1.1.1.100). Catalysed by 3-oxoacyl-[acyl-carrier protein] reductase: DCE79_08120, DCE79_08270, DCE79_01240, DCE79_04220, DCE79_04725.
* (3R)-3-Hydroxyacyl-[acyl-carrier protein] <=> trans-2,3-Dehydroacyl-[acyl-carrier protein]. (3R)-3-Hydroxyacyl-[acyl-carrier protein] <=> trans-2,3-Dehydroacyl-[acyl-carrier protein] + H2O (R10208, EC 4.2.1.59). Catalysed by 3-hydroxyacyl-[acyl-carrier-protein] dehydratase: fabZ.
* trans-2,3-Dehydroacyl-[acyl-carrier protein] <=> Acyl-[acyl-carrier protein]. Acyl-[acyl-carrier protein] + NAD+ <=> trans-2,3-Dehydroacyl-[acyl-carrier protein] + NADH + H+ (R01403, EC 1.3.1.9). Catalysed by enoyl-[acyl-carrier protein] reductase I: fabI.
* trans-2,3-Dehydroacyl-[acyl-carrier protein] <=> Acyl-[acyl-carrier protein]. Acyl-[acyl-carrier protein] + NADP+ <=> trans-2,3-Dehydroacyl-[acyl-carrier protein] + NADPH + H+ (R01404, EC 1.3.1.10). Catalysed by enoyl-[acyl-carrier protein] reductase I: fabI.
* Hexadecanoyl-[acp] + Malonyl-[acyl-carrier protein] => 3-Oxostearoyl-[acp]. Hexadecanoyl-[acp] + Malonyl-[acyl-carrier protein] <=> 3-Oxostearoyl-[acp] + Acyl-carrier protein + CO2 (R07762, EC 2.3.1.179). Catalysed by 3-oxoacyl-[acyl-carrier-protein] synthase II: fabF.
* 3-Oxostearoyl-[acp] <=> (3R)-3-Hydroxyoctadecanoyl-[acyl-carrier protein]. 3-Oxostearoyl-[acp] + NADPH + H+ <=> (3R)-3-Hydroxyoctadecanoyl-[acyl-carrier protein] + NADP+ (R07763, EC 1.1.1.100). Catalysed by 3-oxoacyl-[acyl-carrier protein] reductase: DCE79_08120, DCE79_08270, DCE79_01240, DCE79_04220, DCE79_04725.
* (3R)-3-Hydroxyoctadecanoyl-[acyl-carrier protein] <=> (2E)-Octadecenoyl-[acp]. (3R)-3-Hydroxyoctadecanoyl-[acyl-carrier protein] <=> (2E)-Octadecenoyl-[acp] + H2O (R07764, EC 2.3.1.-, 4.2.1.-). Catalysed by 3-hydroxyacyl-[acyl-carrier-protein] dehydratase: fabZ.
* (2E)-Octadecenoyl-[acp] <=> Octadecanoyl-[acyl-carrier protein]. (2E)-Octadecenoyl-[acp] + NADH + H+ <=> Octadecanoyl-[acyl-carrier protein] + NAD+ (R07765, EC 1.3.1.9). Catalysed by enoyl-[acyl-carrier protein] reductase I: fabI.
* Long-chain fatty acid => Long-chain acyl-CoA. ATP + Long-chain fatty acid + CoA <=> AMP + Diphosphate + Long-chain acyl-CoA (R00390, EC 6.2.1.3). Catalysed by long-chain-fatty-acid---CoA ligase: DCE79_13035, DCE79_15290.

## Other genes on the map
* DCE79_04225: acyl carrier protein [K02078]

The pathway described above: Fatty acid biosynthesis - Lysinibacillus sp. 2017
KEGG pathway lyz00061
Class: Metabolism > Lipid metabolism

## Modules complete in this genome
* beta-Oxidation, acyl-CoA synthesis (M00086)
* Fatty acid biosynthesis, initiation (M00082)
* Fatty acid biosynthesis, elongation (M00083)
